One subsystem of 2702.157 (emmamglass/ProbioticsAndWomensHealth), a genome-scale metabolic model of Gardnerella vaginalis: 10 reactions and 6 genes.
The model file names no subsystems; reactions are grouped by the subsystem or pathway that their identifiers have in BiGG, VMH, KEGG or MetaCyc, so a group may be only a fragment of its pathway.
Identifiers like gva:HMPREF0424_1194 are KEGG genes, often of other species, which seem to stand in for this genome's matching genes.

1. CoA:apo-[acyl-carrier-protein] pantetheinephosphotransferase, EC 2.7.8.-, 2.7.8.7
   apo-ACP + CoA <=> ACP + Adenosine 3-5-bisphosphate  (cytosol)
   Genes: gva:HMPREF0424_1194

2. Acetolactate Synthase, EC 2.2.1.6
   2 Pyruvate + H+ => ALCTT + CO2  (cytosol)
   Genes: gva:HMPREF0424_1043

3. ATP:pantothenate 4'-phosphotransferase, EC 2.7.1.33, 2.7.1.34
   Pantetheine + ATP <=> Phosphopantetheine + ADP + H+  (cytosol)
   Genes: gva:HMPREF0424_1063

4. Pantetheine-Phosphate Adenylyltransferase, EC 2.7.7.3
   Phosphopantetheine + ATP => Dephospho-CoA + PPi  (cytosol)
   Genes: gva:HMPREF0424_0332

5. Dephospho-Coa Kinase, EC 2.7.1.24
   ATP + Dephospho-CoA => ADP + CoA + H+  (cytosol)
   Genes: gva:HMPREF0424_0605

6. ATP:pantothenate 4'-phosphotransferase, EC 2.7.1.33
   PAN + ATP <=> 4-phosphopantothenate + ADP + H+  (cytosol)
   Genes: gva:HMPREF0424_1063

7. (R)-4'-Phosphopantothenate:L-cysteine ligase, EC 6.3.2.5, 6.3.2.51
   ATP + L-Cysteine + 4-phosphopantothenate => PPi + AMP + 2 H+ + (R)-4'-Phosphopantothenoyl-L-cysteine  (cytosol)

8. ATP:pantothenate 4'-phosphotransferase, EC 2.7.1.33
   N-Pantothenoylcysteine + ATP <=> (R)-4'-Phosphopantothenoyl-L-cysteine + ADP + H+  (cytosol)
   Genes: gva:HMPREF0424_1063

9. N-[(R)-4'-Phosphopantothenoyl]-L-cysteine carboxy-lyase, EC 4.1.1.36
   (R)-4'-Phosphopantothenoyl-L-cysteine + H+ => CO2 + Phosphopantetheine  (cytosol)

10. (R)-Pantoate:NADP+ 2-oxidoreductase, EC 1.1.1.169
   Pantoate + NADP <=> 2-Dehydropantoate + NADPH + H+  (cytosol)
   Genes: gva:HMPREF0424_1333

Genes: gva:HMPREF0424_1194, gva:HMPREF0424_1043, gva:HMPREF0424_0332, gva:HMPREF0424_0605, gva:HMPREF0424_1063, gva:HMPREF0424_1333

Subsystem: Pantothenate and CoA biosynthesis